One subsystem of AGORA2 Erysipelotrichaceae bacterium 21 3, a genome-scale metabolic model of Erysipelotrichaceae bacterium 21 3, version 2.01: 23 reactions and 15 genes.

- (R)-2,3-Dihydroxy-3-methylpentanoate + NADP+ ⇌ (R)-3-Hydroxy-3-methyl-2-oxopentanoate + H+ + NADPH in the cytosol. (R)-2,3-Dihydroxy-3-methylpentanoate:NADP+ oxidoreductase (EC 1.1.1.86), encoded by HMPREF0982_RS02650. MetaNetX MNXR83171.
- (S)-2-Aceto-2-hydroxybutanoate ⇌ (R)-3-Hydroxy-3-methyl-2-oxopentanoate in the cytosol. (S)-2-Aceto-2-hydroxybutanoate isomerase (EC 1.1.1.86, 5.4.99.3), encoded by HMPREF0982_RS02650. MetaNetX MNXR76597.
- 2 isobutyryl-CoA(4-) + O2 → 2 2-Methylprop-2-enoyl-CoA + 2 H2O in the cytosol. acyl-CoA dehydrogenase (Isobutiryl-CoA) (EC 1.3.8.1), encoded by HMPREF0982_RS20160. MetaNetX MNXR428.
- (R)-2,3-Dihydroxy-3-methylbutanoate → 3-methyl-2-oxobutanoate + H2O in the cytosol. dihydroxy-acid dehydratase (2,3-dihydroxy-3-methylbutanoate) (EC 4.2.1.9), encoded by HMPREF0982_RS02645. MetaNetX MNXR68691.
- 3-Carboxy-3-hydroxy-4-methylpentanoate + CoA + H+ ⇌ 3-methyl-2-oxobutanoate + Acetyl-CoA + H2O in the cytosol. 3-methyl-2-oxobutanoate synthase (EC 2.3.3.13, 4.1.3.12), encoded by HMPREF0982_RS20945. MetaNetX MNXR3135.
- 2-Oxoglutarate + L-valine ⇌ 3-methyl-2-oxobutanoate + L-glutamate in the cytosol. Valine Transaminase (EC 2.6.1.42, 2.6.1.6), encoded by HMPREF0982_RS03350. KEGG R01214; MetaNetX MNXR96230.
- 2-Oxoglutarate + L-isoleucine ⇌ 3-methyl-2-oxopentanoate + L-glutamate in the cytosol. Isoleucine Transaminase (EC 2.6.1.42), encoded by HMPREF0982_RS03350. Rhea 24804; KEGG R02199; MetaNetX MNXR96228.
- 3-methyl-2-oxopentanoate + CoA + NAD+ → 2-methylbutanoyl-CoA(4-) + CO2 + NADH in the cytosol. 2-oxoisovalerate dehydrogenase (acylating; 3-methyl-2-oxopentanoate) (EC 1.2.1.25), no gene assigned. MetaNetX MNXR79602.
- 2 2-methylbutanoyl-CoA(4-) + O2 → 2 2-methylcrotonoyl-CoA(4-) + 2 H2O in the cytosol. (S)-2-methylbutanoyl-CoA:oxygen 2,3-oxidoreductase (EC 1.3.8.1), encoded by HMPREF0982_RS20160. MetaNetX MNXR79601.
- 2-Oxoglutarate + L-leucine ⇌ 4-methyl-2-oxopentanoate + L-glutamate in the cytosol. Leucine Transaminase (EC 2.6.1.42, 2.6.1.6, 2.6.1.67), encoded by HMPREF0982_RS03350. Rhea 18324; KEGG R01090; MetaNetX MNXR96229.
- 4-methyl-2-oxopentanoate + CoA + NAD+ ⇌ CO2 + Isovaleryl-CoA + NADH in the cytosol. 2-oxoisovalerate dehydrogenase (acylating; 4-methyl-2-oxopentaoate) (EC 1.2.1.25), no gene assigned. MetaNetX MNXR3955.
- (R)-2,3-Dihydroxy-3-methylpentanoate → 3-methyl-2-oxopentanoate + H2O in the cytosol. Dihydroxy-acid dehydratase (2,3-dihydroxy-3-methylpentanoate) (EC 4.2.1.9), encoded by HMPREF0982_RS02645. MetaNetX MNXR79704.
- 3-hydroxy-2-methylpropanoate + NAD+ → 2-methyl-3-oxopropanoate + H+ + NADH in the cytosol. 3 hydroxyisobutyrate dehydrogenase (EC 1.1.1.31), encoded by HMPREF0982_RS20145. MetaNetX MNXR2960.
- 3-Carboxy-2-hydroxy-4-methylpentanoate + NAD+ ⇌ 3-Carboxy-4-methyl-2-oxopentanoate + H+ + NADH in the cytosol. 3-isopropylmalate dehydrogenase (EC 1.1.1.85), encoded by HMPREF0982_RS20930. MetaNetX MNXR3132.
- 3-Carboxy-2-hydroxy-4-methylpentanoate ⇌ 2-Isopropylmaleate + H2O in the cytosol. 3-isopropylmalate dehydratase (EC 4.2.1.33), encoded by HMPREF0982_RS20935 or HMPREF0982_RS20940 or (HMPREF0982_RS20940 and HMPREF0982_RS20935). MetaNetX MNXR3134.
- 2-Isopropylmaleate + H2O ⇌ 3-Carboxy-3-hydroxy-4-methylpentanoate in the cytosol. 2-isopropylmalate hydratase (EC 4.2.1.33), encoded by HMPREF0982_RS20935 or HMPREF0982_RS20940 or (HMPREF0982_RS20935 and HMPREF0982_RS20940). MetaNetX MNXR3133.
- (R)-2,3-Dihydroxy-3-methylbutanoate + NADP+ ⇌ (S)-2-Acetolactate + H+ + NADPH in the cytosol. ketol-acid reductoisomerase (2,3-dihydroxy-3-methylbutanoate) (EC 1.1.1.86), encoded by HMPREF0982_RS02650. MetaNetX MNXR69294.
- (S)-2-Acetolactate + Thiamine diphosphate ⇌ Hydroxy ethyl Thiamin diphosphate + Pyruvate in the cytosol. 2-Acetolactate pyruvate-lyase (carboxylating) (EC 2.2.1.6), encoded by (HMPREF0982_RS10025 or HMPREF0982_RS02660) and (HMPREF0982_RS10020 or HMPREF0982_RS02655). MetaNetX MNXR70454.
- 2-Oxobutanoate + Hydroxy ethyl Thiamin diphosphate ⇌ (S)-2-Aceto-2-hydroxybutanoate + Thiamine diphosphate in the cytosol. (S)-2-Aceto-2-hydroxybutanoate pyruvate-lyase (carboxylating) (EC 2.2.1.6), encoded by (HMPREF0982_RS02660 or HMPREF0982_RS10025) and (HMPREF0982_RS02655 or HMPREF0982_RS10020). MetaNetX MNXR79679.
- H+ + Pyruvate + Thiamine diphosphate → CO2 + Hydroxy ethyl Thiamin diphosphate in the cytosol. pyruvatethiamin diphosphate acetaldehydetransferase (EC 2.2.1.6), encoded by (HMPREF0982_RS02660 or HMPREF0982_RS10025) and (HMPREF0982_RS10020 or HMPREF0982_RS02655). MetaNetX MNXR73600.
- (S)-2-Acetolactate ⇌ 2-Oxo-3-hydroxyisovalerate in the cytosol. (S)-2-Acetolactate isomerase (EC 5.4.99.3, 1.1.1.86), encoded by HMPREF0982_RS02650. MetaNetX MNXR74397.
- (R)-2,3-Dihydroxy-3-methylbutanoate + NADP+ ⇌ 2-Oxo-3-hydroxyisovalerate + H+ + NADPH in the cytosol. ketol-acid reductoisomerase (2,3-dihydroxy-3-methylbutanoate) (EC 1.1.1.86), encoded by HMPREF0982_RS02650. MetaNetX MNXR74267.
- 2-methylacetoacetyl-CoA(4-) + CoA → Acetyl-CoA + Propanoyl-CoA in the cytosol. 2-Methylacetyl-CoA thiolase (EC 2.3.1.16), encoded by HMPREF0982_RS20170 or HMPREF0982_RS20165. MetaNetX MNXR342.

Genes: HMPREF0982_RS02650, HMPREF0982_RS20945, HMPREF0982_RS02660, HMPREF0982_RS10025, HMPREF0982_RS02655, HMPREF0982_RS10020, HMPREF0982_RS20160, HMPREF0982_RS02645, HMPREF0982_RS20145, HMPREF0982_RS03350, HMPREF0982_RS20930, HMPREF0982_RS20935, HMPREF0982_RS20940, HMPREF0982_RS20170, HMPREF0982_RS20165

Subsystem: Valine, leucine, and isoleucine metabolism